Organism: Bos taurus
Category: Metabolite Pathway / Metabolic
Propagated by homology from SMP0021410

## Reactions among these elements
1. Dihydroxyacetone phosphate + NADH => Glycerol 3-phosphate + NAD; catalyst: Glycerol-3-phosphate dehydrogenase [NAD(+)], cytoplasmic (GPD1)
2. Palmitoleyl-CoA + Glycerol 3-phosphate => Coenzyme A + LysoPA(16:1(9Z)/0:0); catalyst: Glycerol-3-phosphate acyltransferase (GNPAT), glycerol-3-phosphate acyltransferase
3. LysoPA(16:1(9Z)/0:0) + Erucoyl-CoA => Coenzyme A + PA(16:1(9Z)/22:1(13Z)); catalyst: 1-Acyl-sn-glycerol-3-phosphate acyltransferase (AGPAT1)
4. PA(16:1(9Z)/22:1(13Z)) + Water => DG(16:1(9Z)/22:1(13Z)/0:0) + Phosphate; catalyst: Phosphatidate phosphatase
5. DG(16:1(9Z)/22:1(13Z)/0:0) + Linoleoyl-CoA => TG(16:1(9Z)/22:1(13Z)/18:2(9Z,12Z)) + Coenzyme A; catalyst: Diacylglycerol O-acyltransferase

## Proteins
Glycerol-3-phosphate dehydrogenase [NAD(+)], cytoplasmic (GPD1, Q5EA88)

## Metabolites
Coenzyme A; DG(16:1(9Z)/22:1(13Z)/0:0); Dihydroxyacetone phosphate; Erucoyl-CoA; Glycerol 3-phosphate; Hydrogen Ion; Linoleoyl-CoA; LysoPA(16:1(9Z)/0:0); NAD; NADH; PA(16:1(9Z)/22:1(13Z)); Palmitoleyl-CoA; Phosphate; TG(16:1(9Z)/22:1(13Z)/18:2(9Z,12Z)); Water

## Summary
A triglyceride (TG, triacylglycerol, TAG, or triacylglyceride) is an ester derived from glycerol and three fatty acids. Triglycerides are the main constituents of body fat in humans and other animals, as well as vegetable fat. They are also present in the blood to enable the bidirectional transference of adipose fat and blood glucose from the liver, and are a major component of human skin oils. (Wikipedia) De novo biosynthesis of triglycerides is also known as the phosphatidic acid pathway, and it is mainly associated with the liver and adipose tissue. All membrane-localized enzymes are coloured dark green in the image. First, dihydroxyacetone phosphate (or glycerone phosphate) from glycolysis is used by the cytosolic enzyme glycerol-3-phosphate dehydrogenase [NAD(+)] to synthesize sn-glycerol 3-phosphate. Second, the mitochondrial outer membrane enzyme glycerol-3-phosphate acyltransferase esterifies an acyl-group to the sn-1 position of sn-glycerol 3-phosphate to form 1-acyl-sn-glycerol 3-phosphate (lysophosphatidic acid or LPA). The next three steps are localized to the endoplasmic reticulum membrane. The enzyme 1-acyl-sn-glycerol-3-phosphate acyltransferase converts LPA into phosphatidic acid (1,2-diacyl-sn-glycerol 3-phosphate) by esterifying an acyl-group to the sn-2 position of the glycerol backbone. Next, magnesium-dependent phosphatidate phosphatase catalyzes the conversion of phosphatidic acid into diacylglycerol. Last, the enzyme diacylglycerol O-acyltransferase synthesizes triacylglycerol from diacylglycerol and a fatty acyl-CoA.

## References
PMID 16305752, PMID 16276094, PMID 11860120, PMID 19393038, PMID 11827942, PMID 12077321

Pathway: De Novo Triacylglycerol Biosynthesis TG(16:1(9Z)/22:1(13Z)/18:2(9Z,12Z)) (SMP0154549, PW156218)